One subsystem of importModel (LabFisUFV/lista-GEM), a genome-scale metabolic model of Yarrowia lipolytica CLIB122: 6 reactions and 5 genes.

reaction | equation | compartment | EC | gene rule | PMID
acetyl-CoA C-acetyltransferase | 2 acetyl-CoA => acetoacetyl-CoA + CoA | cytoplasm | 2.3.1.9 | YALI0B08536g or YALI0E11099g | -
hydroxymethylglutaryl CoA synthase | acetoacetyl-CoA + acetyl-CoA + H2O => 3-hydroxy-3-methylglutaryl-CoA + CoA + H+ | cytoplasm | 2.3.3.10 | YALI0F30481g | -
acetyl-CoA C-acetyltransferase | 2 acetyl-CoA => acetoacetyl-CoA + CoA | mitochondrion | 2.3.1.9 | YALI0B08536g or YALI0E11099g | -
hydroxymethylglutaryl CoA synthase | acetoacetyl-CoA + acetyl-CoA + H2O => 3-hydroxy-3-methylglutaryl-CoA + CoA + H+ | mitochondrion | 2.3.3.10 | YALI0F30481g | -
hydroxymethylglutaryl-CoA lyase | 3-hydroxy-3-methylglutaryl-CoA => acetyl-CoA + acetoacetate | mitochondrion | 4.1.3.4 | YALI0B22550g | -
succinyl-CoA:acetoacetate CoA-transferase | succinyl-CoA + acetoacetate <=> acetoacetyl-CoA + succinate | mitochondrion | 2.8.3.5 | YALI0F26587g | -

Genes: YALI0B08536g, YALI0E11099g, YALI0F30481g, YALI0B22550g, YALI0F26587g

Subsystem: Synthesis and degradation of ketone bodies